Peptide metabolism in Blautia nov ERR1022338
Subsystem of AGORA2 Blautia nov ERR1022338, a genome-scale metabolic model of Blautia nov ERR1022338, version 2.01. It holds 18 reactions and 3 genes.

reaction | equation | compartment | EC | gene rule | PMID
ALAASP1c: Hydrolysis of L-alanyl-L-aspartate | L-alanyl-L-aspartate + H2O <=> L-alanine + L-aspartate | cytosol | 3.4.11.23 | (ERR1022338.contigs.RAST.CDS.3148 or ERR1022338.contigs.RAST.CDS.1411) or ERR1022338.contigs.RAST.CDS.1109 | -
ALAGLN1c: Hydrolysis of L-alanyl-L-glutamine | L-alanyl-L-glutamine + H2O <=> L-alanine + L-glutamine | cytosol | 3.4.11.23 | (ERR1022338.contigs.RAST.CDS.3148 or ERR1022338.contigs.RAST.CDS.1411) or ERR1022338.contigs.RAST.CDS.1109 | -
ALAGLU1c: Hydrolysis of L-alanyl-L-glutamate | L-alanyl-L-glutamate + H2O <=> L-alanine + L-glutamate | cytosol | 3.4.11.23 | (ERR1022338.contigs.RAST.CDS.1411 or ERR1022338.contigs.RAST.CDS.3148) or ERR1022338.contigs.RAST.CDS.1109 | -
ALAGLY1c: Hydrolysis of L-alanylglycine | L-alanylglycine + H2O <=> L-alanine + Glycine | cytosol | 3.4.11.23 | (ERR1022338.contigs.RAST.CDS.1411 or ERR1022338.contigs.RAST.CDS.3148) or ERR1022338.contigs.RAST.CDS.1109 | -
ALAHIS1c: Hydrolysis of L-alanyl-L-histidine | L-alanyl-L-histidine + H2O <=> L-alanine + L-histidine | cytosol | 3.4.11.23 | (ERR1022338.contigs.RAST.CDS.1411 or ERR1022338.contigs.RAST.CDS.3148) or ERR1022338.contigs.RAST.CDS.1109 | -
ALALEU1c: Hydrolysis of L-alanyl-L-leucine | L-alanyl-L-leucine + H2O <=> L-alanine + L-leucine | cytosol | 3.4.11.23 | (ERR1022338.contigs.RAST.CDS.3148 or ERR1022338.contigs.RAST.CDS.1411) or ERR1022338.contigs.RAST.CDS.1109 | -
ALATHR1c: Hydrolysis of L-alanyl-L-threonine | L-alanyl-L-threonine + H2O <=> L-alanine + L-threonine | cytosol | 3.4.11.23 | (ERR1022338.contigs.RAST.CDS.1411 or ERR1022338.contigs.RAST.CDS.3148) or ERR1022338.contigs.RAST.CDS.1109 | -
METALA1c: Hydrolysis of L-methionyl-L-alanine | H2O + L-methionyl-L-alanine <=> L-alanine + L-methionine | cytosol | 3.4.11.23 | (ERR1022338.contigs.RAST.CDS.1411 or ERR1022338.contigs.RAST.CDS.3148) or ERR1022338.contigs.RAST.CDS.1109 | -
GLYMET1c: Hydrolysis of Glycyl-L-methionine | Glycyl-L-methionine + H2O <=> Glycine + L-methionine | cytosol | 3.4.11.23 | (ERR1022338.contigs.RAST.CDS.1411 or ERR1022338.contigs.RAST.CDS.3148) or ERR1022338.contigs.RAST.CDS.1109 | -
GLYASN1c: Hydrolysis of Glycyl-L-asparagine | Glycyl-L-asparagine + H2O <=> L-asparagine + Glycine | cytosol | 3.4.11.23 | (ERR1022338.contigs.RAST.CDS.1411 or ERR1022338.contigs.RAST.CDS.3148) or ERR1022338.contigs.RAST.CDS.1109 | -
GLYASP1c: Hydrolysis of Glycyl-L-aspartate | Glycyl-L-aspartate + H2O <=> L-aspartate + Glycine | cytosol | 3.4.11.23 | (ERR1022338.contigs.RAST.CDS.1411 or ERR1022338.contigs.RAST.CDS.3148) or ERR1022338.contigs.RAST.CDS.1109 | -
GLYGLN1c: Hydrolysis of Glycyl-L-glutamine | Glycyl-L-glutamine + H2O <=> L-glutamine + Glycine | cytosol | 3.4.11.23 | (ERR1022338.contigs.RAST.CDS.1411 or ERR1022338.contigs.RAST.CDS.3148) or ERR1022338.contigs.RAST.CDS.1109 | -
GLYGLU1c: Hydrolysis of Glycyl-L-glutamate | Glycyl-L-glutamate + H2O <=> L-glutamate + Glycine | cytosol | 3.4.11.23 | (ERR1022338.contigs.RAST.CDS.1411 or ERR1022338.contigs.RAST.CDS.3148) or ERR1022338.contigs.RAST.CDS.1109 | -
GLYLEUHYDROc: Hydrolysis of Glycylleucine | Glycylleucine + H2O <=> Glycine + L-leucine | cytosol | 3.4.11.2 | (ERR1022338.contigs.RAST.CDS.1411 or ERR1022338.contigs.RAST.CDS.3148) or ERR1022338.contigs.RAST.CDS.1109 | -
GLYPHEHYc: Hydrolysis of Glycylphenylalanine | Glycylphenylalanine + H2O <=> Glycine + L-phenylalanine | cytosol | 3.4.11.2 | (ERR1022338.contigs.RAST.CDS.1411 or ERR1022338.contigs.RAST.CDS.3148) or ERR1022338.contigs.RAST.CDS.1109 | -
GLYPROPRO1c: Hydrolysis of Prolylglycine | Glycylproline + H2O <=> Glycine + L-proline | cytosol | 3.4.13.18 | (ERR1022338.contigs.RAST.CDS.3148 or ERR1022338.contigs.RAST.CDS.1411) or ERR1022338.contigs.RAST.CDS.1109 | -
GLYTYR1c: Hydrolysis of Glycyl-L-tyrosine | Glycyl-L-tyrosine + H2O <=> Glycine + L-tyrosine | cytosol | 3.4.11.23 | (ERR1022338.contigs.RAST.CDS.3148 or ERR1022338.contigs.RAST.CDS.1411) or ERR1022338.contigs.RAST.CDS.1109 | -
AMPTASEGC: Gly-Cys aminopeptidase | Gly-Cys + H2O => L-cysteine + Glycine | cytosol | - | (ERR1022338.contigs.RAST.CDS.1411 or ERR1022338.contigs.RAST.CDS.3148) or ERR1022338.contigs.RAST.CDS.1109 | -